bin.4.permissive (franciscozorrilla/metaGEM): Lysine biosynthesis
Organism: an organism or community that the file does not name
3 reactions and 1 gene.
The model file names no subsystems; reactions are grouped by the subsystem or pathway that their identifiers have in BiGG, VMH, KEGG or MetaCyc, so a group may be only a fragment of its pathway.

- Acetyl-CoA + H2O + 2,3,4,5-Tetrahydrodipicolinate → Coenzyme A + N-Acetyl-L-2-amino-6-oxopimelate in the cytosol. L-2,3,4,5-tetrahydrodipicolinate N2-acetyltransferase (EC 2.3.1.89), no gene assigned.
- L-Glutamate + N-Acetyl-L-2-amino-6-oxopimelate ⇌ 2-Oxoglutarate + N6-Acetyl-LL-2,6-diaminoheptanedioate in the cytosol. E N-acetyl-L,L-diaminopimelate aminotransferase (EC 2.6.1.-), encoded by NODE_488_length_1543_cov_2_881048.
- H2O + N6-Acetyl-LL-2,6-diaminoheptanedioate ⇌ LL-2,6-Diaminoheptanedioate + Acetate in the cytosol. N-acetyl-L,L-diaminopimelate deacetylase (EC 3.5.1.47), no gene assigned.